AGORA2 Clostridium clostridioforme CM201: Glyoxylate and dicarboxylate metabolism
Organism: Clostridium clostridioforme CM201
10 reactions and 13 genes.

- Formate + NAD+ -> CO2 + NADH in the cytosol. Formate Dehydrogenase (EC 1.2.1.2), encoded by g.32465.CDS.2784.
- CO2 + glycolaldehyde -> H+ + 3-hydroxypyruvate in the cytosol. Glycoaldehyde:CO2 ligase (EC 4.1.1.40), encoded by g.32465.CDS.5645 or g.32465.CDS.3526.
- glyoxylate + H+ + NADH -> glycolate + NAD+ in the cytosol. Glycolate dehydrogenase (NAD) (EC 1.1.1.26), encoded by (g.32465.CDS.622 and g.32465.CDS.622) or g.32465.CDS.622.
- glyoxylate + H+ + NADPH -> glycolate + NADP+ in the cytosol. Glycolate Dehydrogenase (NADP) (EC 1.1.1.79), encoded by g.32465.CDS.622 and g.32465.CDS.622.
- H+ + (S)-lactaldehyde + NADH <-> (S)-propane-1,2-diol + NAD+ in the cytosol. lacaldehyde reductase (S-propane-1,2-diol forming) (EC 1.1.1.77), encoded by g.32465.CDS.5438 or g.32465.CDS.5438.
- 2-phosphonatoglycolate(3-) + H2O -> glycolate + phosphate in the cytosol. Phosphoglycolate Phosphatase (EC 3.1.3.18), encoded by g.32465.CDS.2676 or g.32465.CDS.5152.
- L-tartrate -> H2O + Oxaloacetate in the cytosol. L(+)-tartrate dehydratase (EC 4.2.1.32), encoded by g.32465.CDS.1796 or g.32465.CDS.975.
- 2-Hydroxy-3-oxopropanoate + H+ + NADH -> D-glycerate + NAD+ in the cytosol. tartronate semialdehyde reductase irreversible, encoded by (g.32465.CDS.5160 or g.32465.CDS.843 or g.32465.CDS.863) or (g.32465.CDS.5160 or g.32465.CDS.843 or g.32465.CDS.863).
- ATP + D-glycerate -> D-Glycerate 2-phosphate + ADP + H+ in the cytosol. Glycerate Kinase (EC 2.7.1.165, 2.7.1.31), encoded by g.32465.CDS.3382.
- 2-Hydroxy-3-oxopropanoate + H+ + NADPH <-> D-glycerate + NADP+ in the cytosol. tartronate semialdehyde reductase, NADP (EC 1.1.1.60), encoded by (g.32465.CDS.5160 or g.32465.CDS.863 or g.32465.CDS.843) or (g.32465.CDS.5160 or g.32465.CDS.843 or g.32465.CDS.863).

Genes: g.32465.CDS.2784, g.32465.CDS.5645, g.32465.CDS.3526, g.32465.CDS.3382, g.32465.CDS.622, g.32465.CDS.5438, g.32465.CDS.2676, g.32465.CDS.5152, g.32465.CDS.1796, g.32465.CDS.975, g.32465.CDS.5160, g.32465.CDS.843, g.32465.CDS.863